One subsystem of AGORA2 Klebsiella pneumoniae KP 11, a genome-scale metabolic model of Klebsiella pneumoniae KP 11, version 2.01: 8 reactions.
Reactions are grouped by the subsystem they have in other AGORA2 strains.

1. 5-aminosalicylic acid ABC transporter, periplasmatic
   5-Aminosalicylic Acid (Mesalamine) [periplasm] + ATP [cytoplasm] + H2O [cytoplasm] -> 5-Aminosalicylic Acid (Mesalamine) [cytoplasm] + ADP [cytoplasm] + H+ [cytoplasm] + phosphate [cytoplasm]

2. N-Acetyl-5-Aminosalicylic Acid ABC transporter, periplasmatic
   N-Acetyl-5-Aminosalicylic Acid [cytoplasm] + ATP [cytoplasm] + H2O [cytoplasm] -> N-Acetyl-5-Aminosalicylic Acid [periplasm] + ADP [cytoplasm] + H+ [cytoplasm] + phosphate [cytoplasm]

3. N-Acetylisoniazid ABC transporter, periplasmatic
   N-Acetylisoniazid [cytoplasm] + ATP [cytoplasm] + H2O [cytoplasm] -> N-Acetylisoniazid [periplasm] + ADP [cytoplasm] + H+ [cytoplasm] + phosphate [cytoplasm]

4. Benzoate Transport (Diffusion), periplasmatic
   benzoate [periplasm] <-> benzoate [cytoplasm]

5. Isoniazid ABC transporter, periplasmatic
   ATP [cytoplasm] + H2O [cytoplasm] + Isoniazid [periplasm] -> ADP [cytoplasm] + H+ [cytoplasm] + Isoniazid [cytoplasm] + phosphate [cytoplasm]

6. Mucolactone diffusion extracellular to periplasm
   mucolactone [extracellular] <-> mucolactone [periplasm]

7. Mucolactone transport in via proton symport reversible periplasmatic
   H+ [periplasm] + mucolactone [periplasm] <-> H+ [cytoplasm] + mucolactone [cytoplasm]

8. Trimethylamine N-oxide transport via proton symport, reversible, periplasmatic
   H+ [periplasm] + Trimethylamine N-oxide [periplasm] <-> H+ [cytoplasm] + Trimethylamine N-oxide [cytoplasm]

Subsystem: Transport